AGORA2 Salmonella enterica subsp enterica serovar Enteritidis str CDC 2010K 0899: Exchange/demand reaction
Organism: Salmonella enterica subsp enterica serovar Enteritidis str CDC 2010K 0899
206 reactions and 102 genes.

1. Demand for ATP, Cytosolic (DM_atp_c_)
   ATP + H2O -> ADP + H+ + phosphate  (cytosol)
   MetaNetX MNXR892

2. DNA replication (dreplication)
   -> DNA replication  (cytosol)
   Genes: unknown gene and SEEE0899_RS29850 and SEEE0899_RS37865 and SEEE0899_RS25315 and SEEE0899_RS29125 and unknown gene and SEEE0899_RS42290 and SEEE0899_RS37875 and SEEE0899_RS37425 and SEEE0899_RS38250 and unknown genes and SEEE0899_RS27160 and unknown gene and SEEE0899_RS42115 and unknown gene and SEEE0899_RS42150 and SEEE0899_RS30610 and SEEE0899_RS34775 and unknown gene and SEEE0899_RS24545 and SEEE0899_RS37860 and SEEE0899_RS42785

3. Protein biosynthesis (pbiosynthesis)
   -> Protein biosynthesis  (cytosol)
   Genes: SEEE0899_RS28485 and SEEE0899_RS32230 and SEEE0899_RS40150 and SEEE0899_RS38370 and SEEE0899_RS30355 and SEEE0899_RS42920 and SEEE0899_RS42965 and (SEEE0899_RS32395 or SEEE0899_RS38530) and SEEE0899_RS38365 and SEEE0899_RS43005 and SEEE0899_RS35470 and (SEEE0899_RS30680 or SEEE0899_RS42990) and SEEE0899_RS42975 and SEEE0899_RS42940 and SEEE0899_RS43000 and SEEE0899_RS27135 and SEEE0899_RS45415 and SEEE0899_RS44415 and SEEE0899_RS42945 and SEEE0899_RS40155 and SEEE0899_RS27235 and SEEE0899_RS33500 and SEEE0899_RS45590 and SEEE0899_RS42960 and SEEE0899_RS35465 and SEEE0899_RS42930 and SEEE0899_RS36015 and SEEE0899_RS42955 and SEEE0899_RS31920 and SEEE0899_RS44455 and SEEE0899_RS43485 and SEEE0899_RS42880 and SEEE0899_RS42285 and SEEE0899_RS26540 and unknown gene and SEEE0899_RS42935 and SEEE0899_RS43015 and SEEE0899_RS0123700 and SEEE0899_RS33060 and SEEE0899_RS35460 and SEEE0899_RS42980 and SEEE0899_RS40365 and SEEE0899_RS39405 and unknown gene and SEEE0899_RS27065 and SEEE0899_RS28165 and SEEE0899_RS42950 and SEEE0899_RS32235 and SEEE0899_RS28475 and SEEE0899_RS42925 and (SEEE0899_RS30685 or SEEE0899_RS0123050) and SEEE0899_RS42995 and SEEE0899_RS42910 and SEEE0899_RS42970 and unknown gene and SEEE0899_RS28470 and SEEE0899_RS25950 and SEEE0899_RS26555 and SEEE0899_RS42895 and SEEE0899_RS43050 and SEEE0899_RS32025 and SEEE0899_RS25960 and SEEE0899_RS35475 and SEEE0899_RS42915 and SEEE0899_RS34725 and SEEE0899_RS42905 and unknown gene and SEEE0899_RS35480 and SEEE0899_RS33045 and SEEE0899_RS42885 and SEEE0899_RS41440 and SEEE0899_RS32030 and SEEE0899_RS42890 and SEEE0899_RS25955 and SEEE0899_RS42900 and SEEE0899_RS29840 and SEEE0899_RS39400

4. RNA transcription (rtranscription)
   -> RNA transcription  (cytosol)
   Genes: SEEE0899_RS26550 and SEEE0899_RS42260 and SEEE0899_RS25940 and SEEE0899_RS25945 and SEEE0899_RS37855 and SEEE0899_RS26860 and unknown gene and SEEE0899_RS43010 and unknown gene and SEEE0899_RS42295 and SEEE0899_RS43200 and unknown gene and SEEE0899_RS31940

Boundary reactions, cytosol, leaves the system: 4-Hydroxy-benzyl alcohol; 5-deoxyribose; 5-Methylthio-D-ribose; S-Adenosyl-4-methylthio-2-oxobutanoate; Hydroquinone; Sodium; Biotin; 5-Deoxyadenosine; [ThiS protein].

Boundary reactions, cytosol, both ways: 4,5-dihydroxy-2,3-pentanedione; Produced biomass; 5,6-Dimethylbenzimidazole; Sulfur; Thiocarboxy-[ThiS protein].

Boundary reactions, extracellular space, both ways: (S)-propane-1,2-diol; 1,5-Diaminopentane; 2-Dehydro-3-deoxy-D-gluconate; 2-Demethylmenaquinone 8; (3,4-dihydroxyphenyl)acetate; L-dopa; 3-Hydroxyphenylacetate; 4-Aminobutanoate; 5-Aminosalicylic Acid (Mesalamine); 5-Fluorouracil; 7-Aminoclonazepam; Acetate; N-Acetyl-5-Aminosalicylic Acid; Acetaldehyde; N-acetyl-D-glucosamine; N-Acetylisoniazid; N-acetylneuraminate; Adenine; Adenosylcobalamin; 2-Oxoglutarate; D-alanine; L-alanine; L-alanyl-L-aspartate; L-alanyl-L-glutamine; L-alanyl-L-glutamate; L-alanylglycine; L-alanyl-L-histidine; L-alanyl-L-leucine; L-alanyl-L-threonine; Allantoin; 7-Amino Nitrozepam; L-arabinose; Arbutin; L-arginine; L-aspartate; (R)-3-hydroxybutyrate; benzoate; Benzamide; calcium(2+); Cob(I)alamin; Cob(II)alamin; Cadmium; L-cysteinylglycine; Chloramphenicol; Citrate; Chloride; Carbon dioxide; Co2+; L-Carnitine; cytosine; crotonobetaine; Cu2+; L-cysteine; Clonazepam; Gemcitabine; 2,2-Difluorodeoxyuridine; Dimethyl sulfide; Dimethyl sulfoxide; Dopamine; 2-deoxy-D-ribose; Ethanolamine; Ethanol; 5-Fluorocytosine; Fe2+; Fe3+; Ferrichrome; Formate; D-Fructose; L-Fucose 1-phosphate; L-fucose; Fumarate; D-Glucose 6-phosphate; D-Galactose; D-Galactarate; D-Galactonate; galactitol; D-Galacturonate; D-Glucosamine; gamma-butyrobetaine; glycolaldehyde; D-glucose; D-gluconate; D-glucarate(2-); D-glucuronate; L-glutamine; L-glutamate; Glycine; Glycyl-L-asparagine; Glycyl-L-aspartate; glycine betaine; Glycerol; Glycerol 3-phosphate; Gly-Cys; Glycyl-L-glutamine; Glycyl-L-glutamate; Glycylleucine; Glycyl-L-methionine; Glycylphenylalanine; Glycylproline; Glycyl-L-tyrosine; proton; Water; Hydrogen sulfide; Hexadecanoate (n-C16:0); Hg2+; L-histidine; Hypoxanthine; L-Idonate; L-isoleucine; Isoniazid; potassium; D-lactate; L-lactate; L-leucine; L-lysine; L-malate; Maltose; Maltohexaose; maltotriose; D-Mannose; D-Mannose 6-phosphate; mannotriose (beta-1,4); Melibiose; methanol; D-Methionine; L-methionine; L-methionyl-L-alanine; L-methionine-R-sulfoxide; L-Methionine Sulfoxide; magnesium; Mn2+; D-Mannitol; Menaquinone 8; Sodium; Nitrosochloramphenicol; Ammonium; nickel; NMN; Nitrite; Nitrate; Nitrazepam, Benzalin, Neozepam; O2; Oxaloacetate; octadecanoate (n-C18:0); Ornithine; oxalate(2-); Lead; p-Cresol; L-phenylalanine; Protoheme.

Boundary reactions, extracellular space, both ways: hydrogenphosphate; Pimelate; (R)-Pantothenate; Propionate; Diphosphate; Phenylpropanoate; L-proline; Putrescine; Pyruvate; D-ribose; Riboflavin; L-Rhamnose; Salicin; D-glucitol; selenate; selenite; D-serine; L-serine; Siroheme; sulfate; Spermidine; Succinate; Sucrose; Thiamin; L-threonine; trimethylamine; Trimethylamine N-oxide; Trehalose; L-tryptophan; thiosulfate(2-); tetradecanoate (n-C14:0); L-tyrosine; uracil; L-valine; Xanthine; xanthosine; aldehydo-D-xylose; Zinc.